SRR9220613.asm1 (Gibbons-Lab/2021_microbiome_course_data): genome-scale metabolic model of an organism or community that the file does not name
File SRR9220613.asm1.xml.gz in the GitHub repository Gibbons-Lab/2021_microbiome_course_data.
Description: This model was built with CarveMe version 1.5.1

The model has 3956 reactions, 2179 metabolites and 1625 genes. Metabolites by compartment: cytosol 1259, periplasm 469, extracellular space 451.
The model file names no subsystems; reactions are grouped by the subsystem or pathway that their identifiers have in BiGG, VMH, KEGG or MetaCyc, so a group may be only a fragment of its pathway.

Subsystems (reactions, genes):
- Exchange and demand reactions: 447, 0
- Transport, Inner Membrane: 401, 337
- Transport, Outer Membrane Porin: 284, 11
- Transport: 235, 279
- Alternate Carbon Metabolism: 203, 228
- Cofactor and Prosthetic Group Biosynthesis: 163, 192
- Glycerophospholipid metabolism: 161, 28
- Nucleotide Salvage Pathway: 145, 115
- Fatty Acid Metabolism: 141, 14
- Inorganic Ion Transport and Metabolism: 110, 114
- Transport, Outer Membrane: 84, 25
- PHAs Metabolism: 73, 4
- Transport, extracellular: 61, 79
- Oxidative Phosphorylation: 61, 111
- Reactions with no subsystem: 57, 56
- Arginine and proline metabolism: 57, 55
- Membrane Lipid Metabolism: 57, 24
- Cell Envelope Biosynthesis: 53, 41
- Amino Acid Metabolism: 49, 20
- Nucleotide Metabolism: 47, 18
- Murein Recycling: 39, 46
- Methionine Metabolism: 33, 28
- Glycolysis / Gluconeogenesis: 32, 60
- Purine and Pyrimidine Biosynthesis: 31, 38
- Nitrogen metabolism: 26, 34
- Tyrosine, Tryptophan, and Phenylalanine Metabolism: 26, 39
- Pyruvate metabolism: 24, 45
- Valine, leucine, and isoleucine metabolism: 22, 32
- Transport, ABC system: 22, 27
- Cofactor and Prosthetic Group Metabolism: 22, 28
- Cysteine Metabolism: 20, 38
- Lysine metabolism: 19, 15
- Histidine metabolism: 19, 17
- Citric Acid Cycle: 19, 38
- Transport, solvent extrusion: 19, 11
- Threonine and Lysine Metabolism: 18, 30
- Glycine and Serine Metabolism: 17, 31
- Folate Metabolism: 17, 23
- Carbohydrates and related molecules: 17, 13
- Pentose phosphate pathway: 15, 28
- Amino acids and related molecules: 15, 15
- Murein Biosynthesis: 15, 19
- Alternate Carbon and Nitrogen source, Dipeptide Metabolism: 14, 2
- Starch and sucrose metabolism: 14, 14
- Butanoate metabolism: 14, 24
- ATP-driven transport: 13, 17
- Valine, leucine and isoleucine degradation: 12, 16
- Aromatic Compounds Degradation, B Ketoadipate pathway: 11, 15
- Carbohydrate Metabolism: 11, 9
- Purine metabolism: 11, 9
- Xenobiotic tolerance: 11, 6
- Energy Production and Conversion: 10, 8
- Alanine and Aspartate Metabolism: 10, 20
- Alternate Carbon and Nitrogen source, Amines and Polyamines Metabolism: 10, 9
- Pyrimidine metabolism: 10, 9
- Alternate Carbon and Nitrogen source, D Amino acids Metabolism: 9, 3
- Aromatic Compounds Degradation, Toluene Pathway: 9, 1
- Glutamate metabolism: 9, 19
- 4 hydroxyphenylacetate catabolism: 8, 3
- Vitamins and Cofactor Biosynthesis: 8, 6
- Lipid Metabolism: 8, 7
- Phenylalanine, tyrosine and tryptophan biosynthesis: 8, 7
- Glycine, serine and threonine metabolism: 8, 16
- Phosphate and sulfur: 8, 3
- Anaplerotic Reactions: 8, 12
- Metabolite Repair: 8, 2
- Central Metabolism: 7, 13
- Fructose and mannose metabolism: 7, 13
- Methylglyoxal Metabolism: 7, 16
- Lipids: 7, 11
- Fatty Acid Degradation: 7, 9
- Nucleotides: 7, 7
- Aromatic Compound degradation: 7, 6
- Secondary transporters: 7, 11
- Terpenoid backbone biosynthesis: 7, 5
- Fatty acid activation: 7, 6
- Iron uptake and metabolism: 7, 10
- Glyoxylate Metabolism: 6, 9
- Heavy Metal Tolerance: 6, 3
- NAD Metabolism: 6, 6
- Polyprenyl Metabolism: 6, 4
- Aromatic Acid Breakdown: 5, 8
- Nucleotides and nucleic acids: 5, 4
- Redox Metabolism: 5, 9
- Sulfur metabolism: 5, 6
- Pyrimidine catabolism: 5, 4
- PEP-dependent transporter: 5, 14
- Energy Metabolism: 5, 13
- Membrane bioenergetics: 5, 16
- Glyoxylate and dicarboxylate metabolism: 5, 8
- Folate biosynthesis: 5, 6
- Glycolysis: 4, 3
- Propanoate metabolism: 4, 5
- Selenoamino acid metabolism: 4, 7
- TCA cycle: 4, 6
- Glycerolipid metabolism: 4, 16
- Fatty acid synthesis: 4, 8
- Xylan Metabolism: 4, 1
- penicillin breakdown: 3, 4
- Riboflavin metabolism: 3, 7
- Phosphonate and phosphinate metabolism: 3, 1
- Purine metabolism (De novo): 3, 4
- Tryptophan metabolism: 3, 10
- Vitamin B12 and protoheme metabolism: 3, 2
- Nicotinate and nicotinamide metabolism: 3, 2
- Cell Envelope Biosynthesis, Cellulose Metabolism: 3, 5
- Transport of unknown mechanism: 3, 1
- Lysine degradation: 3, 4
- Galactose metabolism: 3, 2
- One carbon pool by folate: 3, 6
- Oxidoreduction of electron transfer metabolites: 3, 5
- Alternate Carbon source: 3, 4
- Glutathione metabolism: 3, 4
- Respiratory chain: 3, 10
- Inorganic polyphosphates metabolism: 3, 2
- Channel-type facilitator: 3, 11
- Cell Wall/Membrane/Envelope Metabolism: 3, 3
- 1 2 Propanediol Catabolism: 2, 7
- Alternate Carbon: 2, 2
- Pantothenate and CoA biosynthesis: 2, 2
- Ubiquinone and other terpenoid-quinone biosynthesis: 2, 2
- Benzoate degradation: 2, 3
- Lysine biosynthesis: 2, 2
- Thiamine metabolism: 2, 2
- Coenzymes and prosthetic groups: 2, 2
- Stickland Reaction: 2, 2
- beta-Alanine metabolism: 2, 2
- Alternate Carbon and Nitrogen source, Ectoine Metabolism: 2, 2
- ROS Detoxification: 2, 5
- Glycerolipid Synthesis: 2, 2
- Other Amino Acid Metabolism: 2, 3
- Sulfite metabolism: 2, 4
- Glucan Metabolism: 2, 1
- Tyrosine metabolism: 2, 1
- Nitrite metabolism: 2, 2
- Biomass and maintenance functions: 2, 2
- Gluconeogenesis: 2, 3
- Phenylalanine metabolism: 2, 1
- Aromatic Compounds Degradation, Phenylacetyl CoA Catabolom: 2, 1
- Vitamin B6 metabolism: 2, 3
- Aminosugar metabolism: 2, 4
- Alanine, aspartate and glutamate metabolism: 1, 1
- Complex Alcohol Metabolism: 1, 1
- Urea cycle and metabolism of amino groups: 1, 4
- Cofactor and Prosthetic Group Biosynthesis, Thiamine Metabolism: 1, 0
- PHB byosynthesis: 1, 2
- Aminosugars metabolism: 1, 1
- Amino acid metabolism: Valine, Leucine and Isoleucine biosynthesis: 1, 4
- Alternate Carbon, Butanediol Metabolism: 1, 2
- Vitamins & Cofactor Biosynthesis: 1, 1
- IMP Biosynthesis: 1, 2
- Ubiquinone Biosynthesis: 1, 1
- Cofactor and Prosthetic Group Biosynthesis, Pantothenate and CoA Biosynthesis: 1, 1
- Urea cycle/amino group metabolism: 1, 1
- ARG transport: 1, 2
- Other function: 1, 1
- Carbon metabolism: 1, 1
- UTP/CTP de novo Synthesis: 1, 1
- Alternate Carbon, Ascorbate and Aldarate Metabolism: 1, 1
- Methionine Salvage: 1, 0
- Methane metabolism: 1, 10
- Photosynthesis: 1, 2
- Cholesterol metabolism: 1, 3
- Putative Transporters: 1, 1
- Calvin cycle/Pentose phosphate pathway: 1, 1
- Hydrogen production: 1, 1
- Phenylacetyl-CoA pathway: 1, 1
- Teichoic acid biosynthesis: 1, 1
- Citrate cycle (TCA cycle): 1, 1
- ICIT transport: 1, 1
- Fatty acid elongation: 1, 7
- Laminarine Metabolism: 1, 1
- Cofactor and Prosthetic Group Biosynthesis, Terpenoid backbone biosynthesis: 1, 1
- Cysteine and methionine metabolism: 1, 1
- Inositol phosphate metabolism: 1, 1
- Inositol Metabolism: 1, 1
- Cofactor biosynthesis: Folate biosynthesis: 1, 2
- Other: 1, 0
- NO3 transport: 1, 1
- D-Arginine and D-ornithine metabolism: 1, 1
- Porphyrin and chlorophyll metabolism: 1, 1
- Pyruvate metabolism/TCA Reactions: 1, 1
- Glyoxylate Biosynthesis: 1, 0
- Aromatic Compounds Degradation, Homogentisate pathway: 1, 0
- Phosphonate and phosphate metabolism: 1, 2
- CoA Biosynthesis: 1, 1
- Amino acid metabolism: Proline and Arginine metabolism: 1, 0
- Translation: 1, 2
- Raffinose Metabolism: 1, 0
- Pentose and glucuronate interconversions: 1, 1
- superoxide radicals degradation: 1, 1
- FUM transport: 1, 1
- Sulfur Cysteine and methionine metabolism: 1, 1
- Amino sugar and nucleotide sugar metabolism: 1, 1
- UREA CYCLE: 1, 7

Biomass reaction Biomass reaction: 0.000223 10-Formyltetrahydrofolate + 0.513689 L-Alanine + 0.000223 S-Adenosyl-L-methionine + 0.295792 L-Arginine + 0.241055 L-Asparagine + 0.241055 L-Aspartate + 54.1248 ATP + 0.005205 Calcium + 0.005205 Chloride + 0.000576 Coenzyme A + 0.0001 Co2+ + 0.133508 CTP + 0.000709 Copper + 0.09158 L-Cysteine + 0.026166 DATP + 0.027017 DCTP + 0.027017 DGTP + 0.026166 DTTP + 0.000223 Flavin adenine dinucleotide oxidized + 0.006715 Fe2+ + 0.007808 Iron (Fe3+) + 0.26316 L-Glutamine + 0.26316 L-Glutamate + 0.612638 Glycine + 0.215096 GTP + 48.6015 H2O + 0.094738 L-Histidine + 0.290529 L-Isoleucine + 0.195193 Potassium + 0.450531 L-Leucine + 0.343161 L-Lysine + 0.153686 L-Methionine + 0.008675 Magnesium + 0.000223 5,10-Methylenetetrahydrofolate + 0.000691 Manganese + 0.0001 Menaquinol 8 + 0.001831 Nicotinamide adenine dinucleotide + 0.000447 Nicotinamide adenine dinucleotide phosphate + 0.185265 L-Phenylalanine + 0.221055 L-Proline + 0.000223 Pyridoxal 5'-phosphate + 0.000223 Riboflavin C17H20N4O6 + 0.215792 L-Serine + 0.004338 Sulfate + 0.000223 5,6,7,8-Tetrahydrofolate + 0.000223 Thiamine diphosphate + 0.253687 L-Threonine + 0.056843 L-Tryptophan + 0.137896 L-Tyrosine + 0.1 Undecaprenyl-diphospho-N-acetylmuramoyl-(N-acetylglucosamine)-L-ala-D-glu-meso-2,6-diaminopimeloyl-D-ala-D-ala + 0.144104 UTP + 0.423162 L-Valine + 0.000341 Zinc => 53.95 ADP + 53.95 H+ + 53.9457 Phosphate + 0.773903 Diphosphate